A KEGG organism pathway
Organism: Moraxella sp. K02 (Prokaryotes > Bacteria > other Gammaproteobacteria > Moraxella)
The steps and any description are KEGG's general ones. This genome's genes are matched to them by orthology.
Only part of this genome's gene assignments is listed here.

Genes
* petA (MOXK02_06790): ubiquinol-cytochrome c reductase iron-sulfur subunit [K00411; EC 7.1.1.8]
* speF (MOXK02_04030): ornithine decarboxylase [K01581; EC 4.1.1.17]

The pathway described above: Efferocytosis - Moraxella sp. K02
KEGG pathway mork04148
Class: Cellular Processes > Transport and catabolism
